# Exopolysaccharide biosynthesis - Legionella pneumophila subsp. pneumophila LPE509
KEGG pathway lpu00543
Organism: Legionella pneumophila subsp. pneumophila LPE509 (Prokaryotes > Bacteria > other Gammaproteobacteria > Legionella)
Derived from the reference map by orthology, which does not show that the pathway is active here.
Class: Metabolism > Glycan biosynthesis and metabolism

Extracellular polysaccharides or exopolysaccharides (EPS) are diverse macromolecules synthesized by microorganisms and secreted into the surrounding environment. Major parts of biofilms for bacterial communities are formed by exopolysaccharides, such as colonic acid, alginate, Psl polysaccharide, poly-N-acetyl-glucosamine and vibrio polysaccharide. Other examples of EPSs include amylovoran and stewartan in plant-pathogenic bacteria, as well as industrially used xanthan.

Genes:
  LPE509_00894: putative poly(beta-D-mannuronate) O-acetylase [K19294]
